R_gnavus (DriesClose/Validation-PaRMMoSaHN): UDP-N-acetyl-D-glucosamine biosynthesis II
Organism: an organism or community that the file does not name
12 reactions and 5 genes.

reaction | equation | compartment | EC | gene rule | PMID
rxn00216_c0: ATP:D-glucose 6-phosphotransferase | D-Glucose + ATP -> H+ + ADP + D-glucose-6-phosphate | cytosol | 2.7.1.1, 2.7.1.2 | BPNJPA_02350 or BPNJPA_04840 | -
rxn00558_c0: D-glucose-6-phosphate aldose-ketose-isomerase | D-glucose-6-phosphate <-> D-fructose-6-phosphate | cytosol | 5.3.1.9 | BPNJPA_03435 | -
rxn00555_c0: L-glutamine:D-fructose-6-phosphate isomerase (deaminating) | L-Glutamine + D-fructose-6-phosphate <-> L-Glutamate + D-Glucosamine phosphate | cytosol | 2.6.1.16, 5.3.1.19 | BPNJPA_10070 | -
rxn15064_c0: L-glutamine:D-fructose-6-phosphate isomerase (deaminating) | L-Glutamine + 6-O-phosphonato-beta-D-fructofuranose <-> L-Glutamate + D-Glucosamine phosphate | cytosol | 2.6.1.16, 5.3.1.19 | BPNJPA_10070 | -
rxn01483_c0: Acetyl-CoA:D-glucosamine-6-phosphate N-acetyltransferase | Acetyl-CoA + D-Glucosamine phosphate -> H+ + CoA + N-Acetyl-D-glucosamine 6-phosphate | cytosol | 2.3.1.4 | - | -
rxn01505_c0: N-Acetyl-D-glucosamine 1-phosphate 1,6-phosphomutase | N-Acetyl-D-glucosamine 6-phosphate <-> N-Acetyl-D-glucosamine1-phosphate | cytosol | 5.4.2.3, 2.7.5.2 | BPNJPA_01295 | -
rxn00293_c0: UTP:N-acetyl-alpha-D-glucosamine-1-phosphate uridylyltransferase | UTP + N-Acetyl-D-glucosamine1-phosphate <-> PPi + UDP-N-acetylglucosamine | cytosol | 2.7.7.23 | - | -
rxn02380_c0: beta-D-Glucose 6-phosphate ketol-isomerase | beta-D-Glucose 6-phosphate <-> D-fructose-6-phosphate | cytosol | 5.3.1.9 | BPNJPA_03435 | -
rxn01977_c0: alpha-D-Glucose 6-phosphate ketol-isomerase | D-glucose-6-phosphate <-> beta-D-Glucose 6-phosphate | cytosol | 5.3.1.9 | BPNJPA_03435 | -
rxn01169_c0: ATP:beta-D-glucose 6-phosphotransferase | beta-D-Glucose + ATP -> H+ + ADP + beta-D-Glucose 6-phosphate | cytosol | 2.7.1.1, 2.7.1.2 | BPNJPA_02350 or BPNJPA_04840 | -
rxn15249_c0: ATP:alpha-D-glucose 6-phosphotransferase | ATP + ALPHA-D-GLUCOSE -> H+ + ADP + 6-O-phosphonato-alpha-D-glucopyranose | cytosol | 2.7.1.1, 2.7.1.2 | BPNJPA_02350 or BPNJPA_04840 | -
rxn15364_c0: alpha-D-Glucose 6-phosphate ketol-isomerase | 6-O-phosphonato-alpha-D-glucopyranose <-> 6-O-phosphonato-beta-D-fructofuranose | cytosol | 5.3.1.9 | BPNJPA_03435 | -